Hyphomicrobium-nitrativorans (paromita98/RECONSTRUCTION-OF-GENOME-SCALE-METABOLIC-MODEL): ergosterol biosynthesis II
Organism: Hyphomicrobium nitrativorans
4 reactions and 1 gene.

reaction | equation | compartment | EC | gene rule | PMID
5alpha-cholest-7-en-3beta-ol, NADH:oxygen 5-oxidoreductase | H+ + O2 + NADH + Lathosterol → 2 H2O + NAD + Provitamin D3 | cytosol | 1.14.19.20, 1.14.21.6 | NC_022997_1_414423_413584 | -
5alpha-cholest-7-en-3beta-ol, NADPH:oxygen 5-oxidoreductase | H+ + O2 + NADPH + Lathosterol → 2 H2O + NADP + Provitamin D3 | cytosol | 1.14.19.20, 1.14.21.6 | NC_022997_1_414423_413584 | -
5alpha-cholest-7-en-3beta-ol, NAD(P)H:oxygen 5-oxidoreductase | NADP + Episterol ⇌ NADPH + 5,7,24(28)-Ergostatrienol | cytosol | 1.14.19.20, 1.14.21.6 | NC_022997_1_414423_413584 | -
5alpha-cholest-7-en-3beta-ol, NAD(P)H:oxygen 5-oxidoreductase | NADP + Episterol ⇌ H+ + NADPH + 5-Dehydroepisterol | cytosol | 1.14.19.20, 1.14.21.6 | NC_022997_1_414423_413584 | -